# Cardiolipin Biosynthesis CL(18:2(9Z,12Z)/18:2(9Z,12Z)/18:3(6Z,9Z,12Z)/18:3(6Z,9Z,12Z)) (SMP0085261, PW086279)

Organism: Caenorhabditis elegans
Category: Metabolite Pathway / Metabolic

## Description
Cardiolipin (CL) is an important component of the inner mitochondrial membrane where it constitutes about 20% of the total lipid composition. It is essential for the optimal function of numerous enzymes that are involved in mitochondrial energy metabolism (Wikipedia). Cardiolipin biosynthesis occurs mainly in the mitochondria, but there also exists an alternative synthesis route for CDP-diacylglycerol that takes place in the endoplasmic reticulum. This second route may supplement this pathway. All membrane-localized enzymes are coloured dark green in the image. First, dihydroxyacetone phosphate (or glycerone phosphate) from glycolysis is used by the cytosolic enzyme glycerol-3-phosphate dehydrogenase [NAD(+)] to synthesize sn-glycerol 3-phosphate. Second, the mitochondrial outer membrane enzyme glycerol-3-phosphate acyltransferase esterifies an acyl-group to the sn-1 position of sn-glycerol 3-phosphate to form 1-acyl-sn-glycerol 3-phosphate (lysophosphatidic acid or LPA). Third, the enzyme 1-acyl-sn-glycerol-3-phosphate acyltransferase converts LPA into phosphatidic acid (PA or 1,2-diacyl-sn-glycerol 3-phosphate) by esterifying an acyl-group to the sn-2 position of the glycerol backbone. PA is then transferred to the inner mitochondrial membrane to continue cardiolipin synthesis. Fourth, magnesium-dependent phosphatidate cytidylyltransferase catalyzes the conversion of PA into CDP-diacylglycerol. Fifth, CDP-diacylglycerol--glycerol-3-phosphate 3-phosphatidyltransferase synthesizes phosphatidylglycerophosphate (PGP). Sixth, phosphatidylglycerophosphatase and protein-tyrosine phosphatase dephosphorylates PGP to form phosphatidylglycerol (PG). Last, cardiolipin synthase catalyzes the synthesis of cardiolipin by transferring a phosphatidyl group from a second CDP-diacylglycerol to PG.

## Reactions and transport
1. NADH + Dihydroxyacetone phosphate + Hydrogen Ion => NAD + Glycerol 3-phosphate; catalysed by Glycerol-3-phosphate dehydrogenase [NAD(+)], cytoplasmic (gpdh-2)
2. Linoleoyl-CoA + Glycerol 3-phosphate => Coenzyme A + LPA(18:2(9Z,12Z)/0:0); catalysed by Probable glycerol-3-phosphate acyltransferase, mitochondrial (acl-6)
3. Linoleoyl-CoA + LPA(18:2(9Z,12Z)/0:0) => Coenzyme A + PA(18:2(9Z,12Z)/18:2(9Z,12Z)); catalysed by Putative 1-acyl-sn-glycerol-3-phosphate acyltransferase acl-1 (acl-1)
4. Transport: PA(18:2(9Z,12Z)/18:2(9Z,12Z)) [Mitochondrial Outer Membrane] => PA(18:2(9Z,12Z)/18:2(9Z,12Z)) [Mitochondrial Inner Membrane]
5. Cytidine triphosphate + PA(18:2(9Z,12Z)/18:2(9Z,12Z)) => CDP-DG(18:2(9Z,12Z)/18:2(9Z,12Z)) + Pyrophosphate; catalysed by Phosphatidate cytidylyltransferase (cdgs-1); EC 2.7.7.41
6. CDP-DG(18:2(9Z,12Z)/18:2(9Z,12Z)) + Glycerol 3-phosphate => Cytidine monophosphate + PGP(18:2(9Z,12Z)/18:2(9Z,12Z)); catalysed by CDP-diacylglycerol--glycerol-3-phosphate 3-phosphatidyltransferase (pgs-1); EC 2.7.8.5
7. Water + PGP(18:2(9Z,12Z)/18:2(9Z,12Z)) => Phosphate + PG(18:2(9Z,12Z)/18:2(9Z,12Z)); catalysed by Uncharacterized protein (F13D11.3)
8. CDP-DG(18:3(6Z,9Z,12Z)/18:3(6Z,9Z,12Z)) + PG(18:2(9Z,12Z)/18:2(9Z,12Z)) => CL(18:2(9Z,12Z)/18:2(9Z,12Z)/18:3(6Z,9Z,12Z)/18:3(6Z,9Z,12Z)) + Cytidine monophosphate; catalysed by Probable cardiolipin synthase (CMP-forming) (crls-1)

## Linked pathways
Glycolysis via Dihydroxyacetone phosphate

## Proteins
Probable glycerol-3-phosphate dehydrogenase 2 (gpdh-2, P34517); Probable cardiolipin synthase (CMP-forming) (crls-1, O01916); Uncharacterized protein (F13D11.3, Q19388); CDP-diacylglycerol--glycerol-3-phosphate 3-phosphatidyltransferase (pgs-1, Q9BL79); Phosphatidate cytidylyltransferase (cdgs-1, P53439); Putative 1-acyl-sn-glycerol-3-phosphate acyltransferase acl-1 (acl-1, Q93841); Probable glycerol-3-phosphate acyltransferase, mitochondrial (acl-6, Q22949)

## Metabolites
CDP-DG(18:2(9Z,12Z)/18:2(9Z,12Z)); CDP-DG(18:3(6Z,9Z,12Z)/18:3(6Z,9Z,12Z)); CL(18:2(9Z,12Z)/18:2(9Z,12Z)/18:3(6Z,9Z,12Z)/18:3(6Z,9Z,12Z)); Coenzyme A; Cytidine monophosphate; Cytidine triphosphate; Dihydroxyacetone phosphate; Glycerol 3-phosphate; Hydrogen Ion; LPA(18:2(9Z,12Z)/0:0); Linoleoyl-CoA; NAD; NADH; PA(18:2(9Z,12Z)/18:2(9Z,12Z)); PG(18:2(9Z,12Z)/18:2(9Z,12Z)); PGP(18:2(9Z,12Z)/18:2(9Z,12Z)); Phosphate; Pyrophosphate; Water

## References
PMID 22409430, PMID 28978773, PMID 26121959, PMID 7906398, PMID 9851916, PMID 24449268